One subsystem of Leptolyngbya_sp.O-77 (paromita98/RECONSTRUCTION-OF-GENOME-SCALE-METABOLIC-MODEL), a genome-scale metabolic model of an organism or community that the file does not name: 4 reactions and 2 genes.

reaction | equation | compartment | EC | gene rule | PMID
10-Formyltetrahydrofolate:L-glutamate ligase (ADP-forming) | ATP + L-Glutamate + 10-Formyltetrahydrofolate => Phosphate + H+ + ADP + 10-Formyl-THF-L-glutamate | cytosol | 6.3.2.12 | NZ_AP017367_1_3730760_3732205 | -
2-amino-4-hydroxy-6-hydroxymethyl-7,8-dihydropteridine:4-aminobenzoate 2-amino-4-hydroxydihydropteridine-6-methenyltransferase | ABEE + 6-hydroxymethyl dihydropterin => H2O + Dihydropteroate | cytosol | 2.5.1.15 | NZ_AP017367_1_2457854_2457039 | -
7,8-dihydropteroate:L-glutamate ligase (ADP-forming) | ATP + L-Glutamate + Dihydropteroate => Phosphate + H+ + ADP + Dihydrofolate | cytosol | 6.3.2.12 | NZ_AP017367_1_3730760_3732205 | -
2-amino-4-hydroxy-6-hydroxymethyl-7,8-dihydropteridine-diphosphate:4-aminobenzoate 2-amino-4-hydroxydihydropteridine-6-methenyltransferase | ABEE + 2-Amino-4-hydroxy-6-hydroxymethyl-7-8-dihydropteridinediphosphate => PPi + H+ + Dihydropteroate | cytosol | 2.5.1.15 | NZ_AP017367_1_2457854_2457039 | -

Genes: NZ_AP017367_1_3730760_3732205, NZ_AP017367_1_2457854_2457039

Subsystem: tetrahydrofolate biosynthesis II